SRR9206304.asm1 (Gibbons-Lab/2021_microbiome_course_data), a genome-scale metabolic model of an organism or community that the file does not name: subsystems with one or two reactions
The model file names no subsystems; reactions are grouped by the subsystem or pathway that their identifiers have in BiGG, VMH, KEGG or MetaCyc, so a group may be only a fragment of its pathway.

Alternate Carbon
- H+ + L-Lactaldehyde + NADPH <=> 1,3-Propanediol + NADP+ in the cytosol. 1,3-propanediol dehydrogenase, encoded by k141_269_66.

Pantothenate and CoA biosynthesis
- 2-Dehydropantoate <=> 3-Methyl-2-oxobutanoate + Formaldehyde in the cytosol. 2-dehydropantoate formaldehyde-lyase (3-methyl-2-oxobutanoate-forming) (EC 2.1.2.11, 4.1.2.12), encoded by k141_40_40.
- Beta-Alanine + ATP + (R)-Pantoate => AMP + H+ + (R)-Pantothenate + Diphosphate in the cytosol. Pantoate---beta-alanine ligase (EC 6.3.2.1), encoded by k141_199_54.

Ubiquinone and other terpenoid-quinone biosynthesis
- 2-Oxoglutarate + H+ + Isochorismate <=> 2-Succinyl-6-hydroxy-2,4-cyclohexadiene-1-carboxylate + CO2 + Pyruvate in the cytosol. 2 succinyl 6 hydroxy 2 4 cyclohexadiene 1 carboxylate synthase (EC 2.2.1.9, 2.5.1.64, 4.1.1.71, 4.1.3.-, 4.2.99.20), encoded by k141_228_26.
- All-trans-Heptaprenyl diphosphate + Isopentenyl diphosphate => All-trans-Octaprenyl diphosphate + Diphosphate in the cytosol. R05611, encoded by k141_111_40.

Benzoate degradation
- CoA + 3-Oxoadipyl-CoA => Acetyl-CoA + Succinyl-CoA in the cytosol. 3-oxoadipyl-CoA thiolase (EC 2.3.1.16, 2.3.1.174), no gene assigned.
- 4-Carboxymuconolactone + H+ => 5-Oxo-4,5-dihydrofuran-2-acetate + CO2 in the cytosol. 4 carboxymuconolactone decarboxylase (EC 4.1.1.44), encoded by k141_184_16.

Amino acid metabolism: Valine, Leucine and Isoleucine biosynthesis
- 2-(alpha-Hydroxyethyl)thiamine diphosphate + Pyruvate => (S)-2-Acetolactate + Thiamine diphosphate in the cytosol. Acetolactate synthase (step 2), encoded by k141_131_37 or k141_34_52.

Alternate Carbon, Butanediol Metabolism
- R Acetoin + CoA + NAD+ => Acetaldehyde + Acetyl-CoA + H+ + NADH in the cytosol. Acetoin dehydrogenase, encoded by k141_271_15 and k141_34_52.

aminophosphonate metabolism
- 2-Aminoethylphosphonate + Pyruvate => Phosphonoacetaldehyde + L-Alanine + H+ in the cytosol. 2 aminoethylphosphonate pyruvate transaminase (EC 2.6.1.37), encoded by k141_126_38.
- Phosphonoacetaldehyde + H2O => Acetaldehyde + Phosphate in the cytosol. Phosphonoacetaldehyde hydrolase (EC 3.11.1.1), encoded by k141_126_37 or k141_126_38 or k141_187_14.

Phosphonate and phosphinate metabolism
- 2-Aminoethylphosphonate + Pyruvate <=> L-Alanine + Phosphonoacetaldehyde + H+ in the cytosol. 2 aminoethylphosphonate pyruvate transaminase, encoded by k141_126_38.
- H2O + Phosphonoacetaldehyde => Acetaldehyde + Phosphate in the cytosol. Phosphonoacetaldehyde hydrolase, encoded by k141_126_37.

Coenzymes and prosthetic groups
- 5-amino-1-(5-phospho-D-ribosyl)imidazole + H2O => 4-Amino-5-hydroxymethyl-2-methylpyrimidine + Glycolaldehyde + 0.5 O2 + Phosphate in the cytosol. 4 amino 5 hydroxymethyl 2 methylpyrimidine synthetase, encoded by k141_18_10.
- Dethiobiotin + 2 Sulfur => Biotin + Hydrogen sulfide in the cytosol. Biotin synthase (EC 2.8.1.6), encoded by k141_184_66.

Amino acid metabolism: Cysteine and Methionine metabolism
- O Acetyl L homoserine + Hydrogen sulfide => Acetate + L-Homocysteine + H+ in the cytosol. O-aceytlhomoserine thiol lyase, encoded by k141_266_26.

Purine metabolism (De novo)
- 5-amino-1-(5-phospho-D-ribosyl)imidazole + ATP + CO2 + H2O => 5-amino-1-(5-phospho-D-ribosyl)imidazole-4-carboxylate + ADP + 2 H+ + Phosphate in the cytosol. Phosphoribosylaminoimidazole carboxylase  ATP dependent, encoded by k141_57_43.
- ATP + Glycine + 5-Phospho-beta-D-ribosylamine <=> ADP + N1-(5-Phospho-D-ribosyl)glycinamide + H+ + Phosphate in the cytosol. Phosphoribosylamine---glycine ligase (EC 6.3.4.13), encoded by k141_111_48.

IMP Biosynthesis
- 5-amino-1-(5-phospho-D-ribosyl)imidazole + CO2 <=> 5-amino-1-(5-phospho-D-ribosyl)imidazole-4-carboxylate + H+ in the cytosol. Phosphoribosylaminoimidazole carboxylase (EC 4.1.1.21), encoded by k141_57_43 or (k141_40_47 and k141_57_43).

Glycerolipid metabolism
- D-Glyceraldehyde + H+ + NADPH <=> Glycerol + NADP+ in the cytosol. Alcohol dehydrogenase  glycerol  NADP (EC 1.1.1.2, 1.1.1.21, 1.1.1.372, 1.1.1.72), encoded by k141_124_68 or k141_155_26.

1 2 Propanediol Catabolism
- H+ + NADH + Propanal <=> NAD+ + 1-Propanol in the cytosol. Alcohol dehydrogenase Propanal (EC 1.1.1.1, 1.1.1.2, 1.1.1.202, 1.1.1.21, 1.1.1.51), encoded by k141_124_68.

beta-Alanine metabolism
- L-Carnosine + H2O => Beta-Alanine + L-Histidine in the cytosol. Nalpha-(beta-alanyl)-L-histidine hydrolase IR, encoded by k141_183_6 or k141_85_17.
- Beta-Alanine + Pyruvate <=> L-Alanine + Malonate semialdehyde in the cytosol. B alanine pyruvate aminotransferase (EC 2.6.1.18), encoded by k141_184_66.

Alanine, aspartate and glutamate metabolism
- L-Aspartate + H+ => L-Alanine + CO2 in the cytosol. Aspartate 4-decarboxylase (EC 4.1.1.12), encoded by k141_173_20.

Cell Envelope Biosynthesis, Cellulose Metabolism
- Cellobiose + H2O => 2 D-Glucose in the periplasm. Beta glucosidase  periplasmic, encoded by k141_56_9.

ROS Detoxification
- 2 Hydrogen peroxide => 2 H2O + O2 in the cytosol. Catalase (EC 1.11.1.21, 1.11.1.6), encoded by k141_207_14.
- 2 H+ + 2 Superoxide anion => Hydrogen peroxide + O2 in the cytosol. Superoxide dismutase (EC 1.15.1.1), encoded by k141_18_15.

Other function
- Choline + FAD => Betaine aldehyde + FADH2 in the cytosol. Choline dehydrogenase  FAD dependent (EC 1.1.99.1), encoded by k141_124_68.

Alternate Carbon and Nitrogen source, D Amino acids Metabolism
- FAD + H2O + D-Methionine => 2-keto-4-methylthiobutyrate + FADH2 + Ammonium in the cytosol. D Amino acid dehydrogenase  D met, no gene assigned.

Alternate Carbon and Nitrogen source, Ectoine Metabolism
- L-2,4-Diaminobutanoate + 2-Oxoglutarate + H+ <=> L-Aspartate 4-semialdehyde + L-Glutamate in the cytosol. DABA aminotransferase, no gene assigned.

One carbon pool by folate
- 7,8-Dihydrofolate + H+ + NADH => NAD+ + 5,6,7,8-Tetrahydrofolate in the cytosol. Dihydrofolate reductase (NAD+) (EC 1.5.1.3), encoded by k141_204_41.
- S Aminomethyldihydrolipoylprotein CH6NS2X + 5,6,7,8-Tetrahydrofolate => Dihydrolipolprotein H2S2X + 5,10-Methylenetetrahydrofolate + Ammonium in the cytosol. Glycine cleavage complex (EC 2.1.2.10), encoded by k141_33_4 or (k141_33_4 and k141_57_44).

Pyrimidine Biosynthesis
- NADH + Orotate + H+ => (S)-Dihydroorotate + NAD+ in the cytosol. Dihydoorotic acid dehydrogenase (EC 1.3.1.14), encoded by k141_43_5.

Alternate Carbon, Ascorbate and Aldarate Metabolism
- 2,5-diketo-D-gluconate + H+ + NADPH => 2-Dehydro-D-gluconate + NADP+ in the cytosol. 2 5 diketo D gluconate reductase, encoded by k141_155_26.
- 2 5 Dioxopentanoate + H2O + NADP+ <=> 2-Oxoglutarate + 2 H+ + NADPH in the cytosol. Ketoglutarate semialdehyde dehydrogenase, no gene assigned.

Pyrimidine catabolism
- 5,6-dihydrouracil + NADP+ <=> H+ + NADPH + Uracil in the cytosol. Dihydrouracil dehydrogenase (NADP) (EC 1.3.1.2), encoded by k141_43_5 or (k141_227_1 and k141_43_5).

Methionine Salvage
- 2,3-diketo-5-methylthio-1-phosphopentane + H2O => 1,2-Dihydroxy-5-(methylthio)pent-1-en-3-one + Phosphate in the cytosol. Enolase-phosphatase E1 (EC 3.1.3.77), no gene assigned.

Energy Metabolism
- FADH2 + Menaquinone 8 => FAD + Menaquinol 8 in the cytosol. Menaquinone:FAD oxidoreductase, encoded by k141_81_59 or (k141_81_59 and k141_81_60).

Methane metabolism
- Formate + NAD+ => CO2 + NADH in the cytosol. Formate dehydrogenase (EC 1.2.1.2), encoded by k141_147_5 or k141_155_17 or k141_70_58.

Phosphate and sulfur
- Flavin mononucleotide reduced C17H21N4O9P + Methanesulfonate + O2 => Formaldehyde + FMN C17H19N4O9P + H2O + H+ + Sulfite in the cytosol. FmnRD dependent monooxygenase  methanesulfonate, no gene assigned.

Photosynthesis
- 2 Reduced ferredoxin + H+ + NADP+ <=> 2 Oxidized ferredoxin + NADPH in the cytosol. Ferredoxin---NADP+ reductase (EC 1.18.1.2), encoded by k141_222_7.
- H+ + NADPH + 0.5 O2 => H2O + NADP+ in the cytosol. Mehler reaction (EC 1.6.3.2), encoded by k141_174_3.

Cholesterol metabolism
- Farnesyl diphosphate + Isopentenyl diphosphate => Geranylgeranyl diphosphate + Diphosphate in the cytosol. Farnesyltranstransferase (EC 2.5.1.29), encoded by k141_111_40 or k141_148_16 or k141_204_52.

Lysine degradation
- Glutaryl-CoA mitochondria <=> Crotonoyl-CoA + CO2 + H+ in the cytosol. GCDH, no gene assigned.

Glucan Metabolism
- Beta-1,3/1,4-glucan (Barley, n=4, Glc beta1->3,4 Glc) + 3 H2O => 4 D-Glucose in the cytosol. Glucan hydrolysis by beta-1,4- and beta-1,3 glucosidase, encoded by k141_132_18 or k141_271_46 or k141_90_7.
- Beta-1,3/1,4-glucan (Barley, n=6, Glc beta1->3,4 Glc) + 5 H2O => 6 D-Glucose in the cytosol. Glucan hydrolysis by beta-1,4- and beta-1,3 glucosidase, encoded by k141_132_18 or k141_271_46 or k141_90_7.

Photorespiration/Glyoxylate Degredation
- Glyoxylate + H+ + NADH + Ammonium => Glycine + H2O + NAD+ in the cytosol. Gylcine dehydrogenase (deamidating), encoded by k141_194_35.

Calvin cycle/Pentose phosphate pathway
- (R)-S-Lactoylglutathione <=> Reduced glutathione + Methylglyoxal in the cytosol. Glyoxalase I; Ni-dependent (EC 4.4.1.5), encoded by k141_194_5.

Glutathione metabolism
- 2 Reduced glutathione + Hydrogen peroxide => Oxidized glutathione + 2 H2O in the cytosol. Glutathione peridoxase (EC 1.11.1.9), encoded by k141_132_4 or k141_46_20.

Hydrogen production
- H+ + NADPH <=> Hydrogen + NADP+ in the cytosol. Bidirectional [NiFe] Hydrogenase (EC 1.12.1.3, 1.12.1.5), encoded by k141_155_15 and k141_155_17.

Nitrite metabolism
- 2 H+ + Hydroxylamine + NADH <=> H2O + NAD+ + Ammonium in the cytosol. Hydroxylamine reductase (EC 1.7.1.10, 1.7.99.1), encoded by k141_40_30.
- Nitrate + Reduced thioredoxin => H2O + Nitrite + Oxidized thioredoxin in the cytosol. NTRARz, encoded by k141_132_4.

Teichoic acid biosynthesis
- All trans Hexaprenyl diphosphate + Isopentenyl diphosphate => All-trans-Heptaprenyl diphosphate + Diphosphate in the cytosol. Trans-hexaprenyltranstransferase (EC 2.5.1.-), encoded by k141_111_40.

Tyrosine metabolism
- 2-Hydroxyhepta-2-4-dienedioate <=> 2-Oxohept-3-ene-1,7-dioate in the cytosol. 2-hydroxyhepta-2,4-diene-1,7-dioate isomerase, encoded by k141_55_68.
- 2-Oxohept-3-ene-1,7-dioate + H2O => 2,4-Dihydroxyhept-2-enedioate in the cytosol. 2-oxo-hept-3-ene-1,7-dioate hydratase (EC 4.2.1.-), no gene assigned.

Sulfite metabolism
- Mercaptopyruvate + Sulfite => Pyruvate + Thiosulfate in the cytosol. 3-Mercaptopyruvate:Cyanide Sulfurtransferase, no gene assigned.

Aromatic Compounds Degradation, Toluene Pathway
- 4-Hydroxy-2-oxohexanoic acid => Propanal + Pyruvate in the cytosol. 4-hydroxy-2-oxopentanoate aldolase(p-xylene) (EC 4.1.2.n4, 4.1.3.39, 4.1.3.43), no gene assigned.

Citrate cycle (TCA cycle)
- Isocitrate + NAD+ <=> 2-Oxoglutarate + CO2 + NADH in the cytosol. Isocitrate dehydrogenase (NAD) (EC 1.1.1.286, 1.1.1.41), encoded by k141_153_3.

Fatty acid elongation
- Acetyl-CoA + 20 H+ + 7 Malonyl CoA + 14 NADPH => 7 CO2 + 8 CoA + 6 H2O + Hexadecanoate (n-C16:0) + 14 NADP+ in the cytosol. B-ketoacyl synthetase (palmitate, n-C16:0) (EC 2.3.1.41, 2.3.1.85), encoded by (k141_167_24 and k141_55_110) or (k141_124_64 and k141_167_24 and k141_226_11) or (k141_124_64 and k141_125_44 and k141_167_24 and k141_226_11 and k141_55_110).

Channel-type facilitator
- H+ [extracellular space] + Potassium [cytosol] => H+ [cytosol] + Potassium [extracellular space]. Potassium transport out via proton antiport, encoded by k141_183_23.
- Zinc [extracellular space] => Zinc [cytosol]. Cation Diffusion Facilitator (Cdf) Tcdb:2.A.4.2.3, encoded by k141_115_18 or k141_237_3 or k141_37_30.

L-alpha-aminoadipic acid (L-AAA) biosynthesis
- 2-Oxoglutarate + L-Lysine <=> L 2 Aminoadipate 6 semialdehyde + L-Glutamate in the cytosol. R00457, no gene assigned.

Laminarine Metabolism
- H2O + Laminaribiose => 2 D-Glucose in the cytosol. Laminaribiase, encoded by k141_271_46 or k141_90_7.

Membrane Metabolism
- ATP + (R)-3-Hydroxybutanoate + 2 L-Lysine + 2 NADP+ + 3.5 O2 + Octanoyl-CoA (n-C8:0CoA) + Salicylate + L-Serine => ADP + Carboxymycobactin T (R=8 carbon, final carbon is carboxyl group) + CO2 + CoA + 5 H2O + 2 H+ + 2 NADPH + Phosphate in the cytosol. MCBTS3, encoded by k141_226_11 and k141_228_29.

Cofactor and Prosthetic Group Biosynthesis, Terpenoid backbone biosynthesis
- 2-C-methyl-D-erythritol 4-phosphate + CTP + H+ => 4-(cytidine 5'-diphospho)-2-C-methyl-D-erythritol + Diphosphate in the cytosol. 2-C-methyl-D-erythritol 4-phosphate cytidylyltransferase, encoded by k141_55_27.

Cell Wall/Membrane/Envelope Metabolism
- H2O + 1D-myo-Inositol 1-phosphate => Myo-Inositol + Phosphate in the cytosol. Myo-inositol 1-phosphatase, encoded by k141_110_26.
- Phosphoenolpyruvate + UDP-N-acetyl-D-glucosamine => Phosphate + UDP-N-acetyl-3-O-(1-carboxyvinyl)-D-glucosamine in the cytosol. UDP-N-acetylglucosamine 1-carboxyvinyltransferase, encoded by k141_126_30.

Cofactor biosynthesis: Folate biosynthesis
- 2 H+ + 5,10-Methylenetetrahydrofolate + NADPH => 5-Methyltetrahydrofolate + NADP+ in the cytosol. 5, 10 methylenetetrahydrofolate reductase NADPH (EC 1.5.1.20), encoded by k141_124_19 or k141_42_5.

Respiratory chain
- 3 H+ [cytosol] + Menaquinone 6 [cytosol] + NADPH [cytosol] => 2 H+ [extracellular space] + Menaquinol 6 [cytosol] + NADP+ [cytosol]. NDH 1, encoded by k141_155_16 and k141_183_21 and k141_183_23 and k141_183_27 and k141_183_29 and k141_183_30.

Other
- H+ + Ammonia <=> Ammonium in the cytosol. Ammomnium proton dissociation, spontaneous (no gene).

Biomass and maintenance functions
- ATP + H2O => ADP + H+ + Phosphate in the cytosol. Nucleoside-triphosphatase (ATP) (EC 3.6.1.15, 3.6.1.3, 3.6.1.5, 3.6.1.8, 3.6.3.1, 3.6.3.10, 3.6.3.11, 3.6.3.12, 3.6.3.14, 3.6.3.15, 3.6.3.16, 3.6.3.17, 3.6.3.18, 3.6.3.19, 3.6.3.2, 3.6.3.20, 3.6.3.21, 3.6.3.22, 3.6.3.23, 3.6.3.24, 3.6.3.25, 3.6.3.26, 3.6.3.27, 3.6.3.28, 3.6.3.29, 3.6.3.3, 3.6.3.30, 3.6.3.31, 3.6.3.32, 3.6.3.33, 3.6.3.34, 3.6.3.35, 3.6.3.36, 3.6.3.37, 3.6.3.38, 3.6.3.39, 3.6.3.4, 3.6.3.40, 3.6.3.41, 3.6.3.42, 3.6.3.43, 3.6.3.44, 3.6.3.46, 3.6.3.47, 3.6.3.48, 3.6.3.49, 3.6.3.5, 3.6.3.50, 3.6.3.51, 3.6.3.52, 3.6.3.53, 3.6.3.54, 3.6.3.6, 3.6.3.7, 3.6.3.8, 3.6.3.9, 3.6.4.1, 3.6.4.10, 3.6.4.11, 3.6.4.12, 3.6.4.13, 3.6.4.2, 3.6.4.3, 3.6.4.4, 3.6.4.5, 3.6.4.6, 3.6.4.7, 3.6.4.8, 3.6.4.9), encoded by k141_188_10 or k141_51_27.
- ATP + H2O => ADP + H+ + Phosphate in the cytosol. ATP maintenance requirement (EC 3.6.1.15, 3.6.1.3, 3.6.1.5), no gene assigned.

Aromatic Acid Breakdown
- 5-Carboxy-2-oxohept-3-enedioate + H+ => 2-Hydroxyhepta-2-4-dienedioate + CO2 in the cytosol. OPET decarboxylase, encoded by k141_55_68.

Gluconeogenesis
- H+ + Lipoamide + Pyruvate => S-Acetyldihydrolipoamide + CO2 in the cytosol. Pyruvate dehydrogenase (lipoamide) (EC 1.2.4.1), encoded by k141_34_53 or (k141_243_14 and k141_34_53).
- S-Acetyldihydrolipoamide + CoA <=> Acetyl-CoA + Dihydrolipoamide in the cytosol. Pyruvate dehydrogenase (dihydrolipoamide) reversible (EC 2.3.1.12, 2.3.1.168), encoded by k141_34_53.

Phenylalanine metabolism
- H2O + O2 + Phenethylamine => Hydrogen peroxide + Ammonium + Phenylacetaldehyde in the cytosol. Phenethylamine oxidase (EC 1.4.3.21, 1.4.3.22, 1.4.3.4, 1.4.3.6), no gene assigned.

Aromatic Compounds Degradation, Phenylacetyl CoA Catabolom
- Phenylethyl alcohol + Pyrroloquinoline-quinone + H+ => Phenylacetaldehyde + Reduced pyrroloquinoline-quinone in the periplasm. PhenylethylalcoholPQQ oxidoreductase, no gene assigned.

Inorganic polyphosphates metabolism
- 47 GDP + Polyphosphate 50 => 47 GTP + Inorganic triphosphate in the cytosol. Polyphosphate utilization  GDP dependent, encoded by k141_269_62.
- 47 ATP + Inorganic triphosphate <=> 47 ADP + Polyphosphate 50 in the cytosol. Polyphosphate kinase  PolyP synthesis, encoded by k141_269_62.

CoA Biosynthesis
- D-4'-Phosphopantothenate + ATP + L-Cysteine => N-((R)-4-Phosphopantothenoyl)-L-cysteine + AMP + H+ + Diphosphate in the cytosol. 4'-Phosphopantothenate:L-cysteine ligase (EC 6.3.2.5), encoded by k141_258_12.

Translation
- Alpha-D-Ribose 5-phosphate + Uracil => H2O + Pseudouridine 5 phosphate in the cytosol. Pseudouridylate synthase, encoded by k141_148_31.

Pyridoxine Metabolism
- 2 Hydrogen peroxide + Pyridoxamine => 2 H2O + Ammonium + 0.5 O2 + Pyridoxal in the cytosol. Pyridoxal oxidase (EC 1.4.3.5), encoded by k141_194_8.

Raffinose Metabolism
- H2O + Raffinose => D-Fructose + Melibiose in the cytosol. Raffinose hydrolyzing enzyme (EC 3.2.1.26), encoded by k141_161_17 or k141_58_4.

Glycogen and sucrose metabolism
- D-Fructose 6-phosphate + UDPglucose => H+ + Sucrose 6-phosphate + UDP in the cytosol. Sucrose phosphate synthase (EC 2.4.1.14), encoded by k141_70_88.

FUM transport
- Fumarate [extracellular space] + Succinate [cytosol] <=> Fumarate [cytosol] + Succinate [extracellular space]. Succinate:fumarate antiporter, encoded by k141_77_4.

Thiamin Biosynthesis
- L-Cysteine + 1-deoxy-D-xylulose + L-Tyrosine => 4-Hydroxy-benzyl alcohol + 4-Methyl-5-(2-hydroxyethyl)-thiazole + CO2 + H2O + 2 H+ + Ammonium + Pyruvate in the cytosol. THZSN, encoded by k141_18_8.

Tryptophan metabolism
- 2-Oxoglutarate + L-Tryptophan <=> L-Glutamate + Indolepyruvate in the cytosol. Tryptophan transaminase (EC 2.6.1.27), encoded by k141_167_6 or k141_218_15 or k141_55_15 or k141_71_10.

Aminosugar metabolism
- H2O + UDP-N-acetyl-D-glucosamine <=> N-Acetyl-D-mannosamine + H+ + UDP in the cytosol. UDP-N-acetyl-D-glucosamine 2-epimerase (Hydrolysis) (EC 3.2.1.183, 5.1.3.14, 5.1.3.7), encoded by k141_113_20 or k141_158_36 or k141_44_2 or k141_70_15.
- UDP-N-acetyl-D-glucosamine <=> UDP-N-acetyl-D-galactosamine in the cytosol. UDP-N-acetylglucosamine 4-epimerase (EC 5.1.3.2, 5.1.3.7), encoded by k141_263_12 or k141_263_27 or k141_70_15.